2702.152 (emmamglass/bacterialvaginosis_interactions): genome-scale metabolic model of Gardnerella vaginalis
File 2702.152.sbml in the GitHub repository emmamglass/bacterialvaginosis_interactions.

The model has 795 reactions, 875 metabolites and 421 genes. Metabolites by compartment: cytosol 801, extracellular 74.
The model file names no subsystems; reactions are grouped by the subsystem or pathway that their identifiers have in BiGG, VMH, KEGG or MetaCyc, so a group may be only a fragment of its pathway.

Subsystems (reactions, genes):
- Reactions with no subsystem: 93, 51
- Exchange and demand reactions: 75, 0
- Transport: 65, 0
- Purine metabolism: 61, 52
- Pyrimidine metabolism: 34, 33
- Fatty acid biosynthesis: 33, 6
- Metabolism of xenobiotics by cytochrome P450: 20, 2
- Glycolysis / Gluconeogenesis: 18, 31
- Cysteine and methionine metabolism: 15, 20
- Pentose phosphate pathway: 15, 21
- Galactose metabolism: 15, 18
- One carbon pool by folate: 14, 9
- Phenylalanine, tyrosine and tryptophan biosynthesis: 13, 13
- Arginine and proline metabolism: 13, 11
- Amino sugar and nucleotide sugar metabolism: 12, 12
- Glycine, serine and threonine metabolism: 11, 12
- Pantothenate and CoA biosynthesis: 11, 7
- Biosynthesis of unsaturated fatty acids: 11, 2
- Alanine, aspartate and glutamate metabolism: 10, 15
- Nicotinate and nicotinamide metabolism: 10, 12
- Terpenoid backbone biosynthesis: 9, 7
- Starch and sucrose metabolism: 9, 16
- Porphyrin and chlorophyll metabolism: 9, 10
- Thiamine metabolism: 8, 7
- Pentose and glucuronate interconversions: 8, 8
- Fructose and mannose metabolism: 8, 8
- Peptidoglycan biosynthesis: 8, 6
- Folate biosynthesis: 8, 5
- Glycerophospholipid metabolism: 7, 6
- Ubiquinone and other terpenoid-quinone biosynthesis: 7, 4
- Sphingolipid metabolism: 7, 8
- Glycerolipid metabolism: 7, 8
- Streptomycin biosynthesis: 6, 11
- Phenylalanine metabolism: 6, 10
- Drug metabolism - other enzymes: 6, 5
- Tyrosine metabolism: 5, 5
- Propanoate metabolism: 5, 6
- Riboflavin metabolism: 4, 3
- Drug metabolism - cytochrome P450: 4, 2
- Selenocompound metabolism: 4, 11
- Pyruvate metabolism: 4, 4
- Valine, leucine and isoleucine degradation: 4, 3
- Primary bile acid biosynthesis: 4, 1
- Glyoxylate and dicarboxylate metabolism: 3, 4
- Chloroalkane and chloroalkene degradation: 3, 3
- D-Glutamine and D-glutamate metabolism: 3, 4
- Carbon fixation in photosynthetic organisms: 3, 4
- Lysine biosynthesis: 3, 6
- Aminobenzoate degradation: 3, 3
- Valine, leucine and isoleucine biosynthesis: 3, 3
- Nitrogen metabolism: 3, 5
- Vitamin B6 metabolism: 3, 2
- Taurine and hypotaurine metabolism: 3, 2
- D-Alanine metabolism: 2, 5
- Aminoacyl-tRNA biosynthesis: 2, 4
- Glutathione metabolism: 2, 1
- Naphthalene degradation: 2, 2
- Fatty Acid Degradation: 2, 3
- Citrate cycle (TCA cycle): 2, 3
- Cyanoamino acid metabolism: 2, 1
- Tryptophan metabolism: 2, 3
- Methane metabolism: 2, 2
- Butanoate metabolism: 2, 2
- Biotin metabolism: 2, 2
- Fatty acid elongation: 2, 2
- Inositol phosphate metabolism: 2, 1
- hypotaurine degradation: 2, 0
- Carotenoid biosynthesis: 2, 0
- fructoselysine and psicoselysine degradation: 2, 0
- pyoverdine I biosynthesis: 2, 0
- Chlorocyclohexane and chlorobenzene degradation: 1, 1
- lactose degradation II: 1, 5
- Retinol metabolism: 1, 1
- phenazine-1-carboxylate biosynthesis: 1, 1
- enterobacterial common antigen biosynthesis: 1, 1
- S-methyl-5'-thioadenosine degradation III: 1, 1
- Biosynthesis of ansamycins: 1, 2
- molybdenum cofactor biosynthesis: 1, 3
- Phenylpropanoid biosynthesis: 1, 1
- Histidine metabolism: 1, 1
- Glycosphingolipid biosynthesis - ganglio series: 1, 4
- Styrene degradation: 1, 2
- ribose phosphorylation: 1, 1
- Limonene and pinene degradation: 1, 1
- Caprolactam degradation: 1, 1
- cyanate degradation: 1, 2
- superpathway of seleno-compound metabolism: 1, 2
- Butirosin and neomycin biosynthesis: 1, 1
- Ascorbate and aldarate metabolism: 1, 1
- base-degraded thiamine salvage: 1, 1
- Synthesis and degradation of ketone bodies: 1, 1
- Steroid hormone biosynthesis: 1, 1
- Sulfur metabolism: 1, 1
- beta-Alanine metabolism: 1, 0
- assimilatory sulfate reduction II: 1, 0
- nitrate reduction I (denitrification): 1, 0
- indole-3-acetate degradation: 1, 0
- poly(ribitol phosphate) wall teichoic acid biosynthesis I (B. subtilis): 1, 0
- L-methionine biosynthesis IV (archaea): 1, 0
- nitrite-dependent anaerobic methane oxidation: 1, 0
- ajugose biosynthesis I (galactinol-dependent): 1, 0
- L-proline biosynthesis II (from arginine): 1, 0
- 1,3-propanediol biosynthesis (engineered): 1, 0
- hydrogen production I: 1, 0
- iron reduction and absorption: 1, 0

Biomass reaction Biomass Reaction: 0.4 Protein biosynthesis + 0.15 RNA transcription + 0.05 DNA replication + 0.05 Lipid + 0.2 Cell Wall polymer + 0.2 Cofactor Pool + 20 H2O + 20 ATP => Biomass + 20 ADP + 20 Phosphate